# Nucleotide metabolism - Rickettsia typhi TH1527
KEGG pathway rtt01232
Organism: Rickettsia typhi TH1527 (Prokaryotes > Bacteria > Alphaproteobacteria > Rickettsia)
Projected from a reference pathway through KEGG orthologs, so not all of it need apply to this organism.
Class: Pathway map

Deoxyribonucleotide biosynthesis, ADP/GDP/CDP/UDP => dATP/dGTP/dCTP/dUTP (module M00053, complete in this genome):
(1) ADP => dADP. dADP + Thioredoxin disulfide + H2O <=> Thioredoxin + ADP (R02017, EC 1.17.4.1). Catalysed by ribonucleoside-diphosphate reductase alpha chain: RTTH1527_02435; ribonucleoside-diphosphate reductase beta chain: nrdF (RTTH1527_02430).
(2) dADP <=> dATP. ATP + dADP <=> ADP + dATP (R01137, EC 2.7.4.6). Catalysed by nucleoside-diphosphate kinase: ndk (RTTH1527_00365).
(3) New starting compound: GDP => dGDP. dGDP + Thioredoxin disulfide + H2O <=> GDP + Thioredoxin (R02019, EC 1.17.4.1). Catalysed by ribonucleoside-diphosphate reductase alpha chain: RTTH1527_02435; ribonucleoside-diphosphate reductase beta chain: nrdF.
(4) dGDP <=> dGTP. ATP + dGDP <=> ADP + dGTP (R01857, EC 2.7.4.6). Catalysed by nucleoside-diphosphate kinase: ndk.
(5) New starting compound: CDP => dCDP. dCDP + Thioredoxin disulfide + H2O <=> Thioredoxin + CDP (R02024, EC 1.17.4.1). Catalysed by ribonucleoside-diphosphate reductase alpha chain: RTTH1527_02435; ribonucleoside-diphosphate reductase beta chain: nrdF.
(6) dCDP <=> dCTP. ATP + dCDP <=> ADP + dCTP (R02326, EC 2.7.4.6). Catalysed by nucleoside-diphosphate kinase: ndk.
(7) New starting compound: UDP <=> dUDP. dUDP + Thioredoxin disulfide + H2O <=> Thioredoxin + UDP (R02018, EC 1.17.4.1). Catalysed by ribonucleoside-diphosphate reductase alpha chain: RTTH1527_02435; ribonucleoside-diphosphate reductase beta chain: nrdF.
(8) dUDP <=> dUTP. ATP + dUDP <=> ADP + dUTP (R02331, EC 2.7.4.6). Catalysed by nucleoside-diphosphate kinase: ndk.

Pyrimidine deoxyribonucleotide biosynthesis, UDP => dTTP (module M00938, complete in this genome):
(1) UDP <=> dUDP. Reaction R02018 (RTTH1527_02435, nrdF), as in step 7 of module M00053.
(2) dUDP <=> dUTP. Reaction R02331 (ndk), as in step 8 of module M00053.
(3) dUTP => dUMP. dUTP + H2O <=> dUMP + Diphosphate (R02100, EC 3.6.1.23). Catalysed by dUTP diphosphatase: dut (RTTH1527_01890).
(4) dUMP => dTMP. 5,10-Methylenetetrahydrofolate + dUMP + NADPH + H+ <=> Tetrahydrofolate + dTMP + NADP+ (R06613, EC 2.1.1.148). Catalysed by thymidylate synthase (FAD): thyX (RTTH1527_01420).
(5) dTMP => dTDP. ATP + dTMP <=> ADP + dTDP (R02094, EC 2.7.4.9). Catalysed by dTMP kinase: tmk (RTTH1527_03255).
(6) dTDP <=> dTTP. ATP + dTDP <=> ADP + dTTP (R02093, EC 2.7.4.6). Catalysed by nucleoside-diphosphate kinase: ndk.

Pyrimidine ribonucleotide biosynthesis, UMP => UDP/UTP,CDP/CTP (module M00052, complete in this genome):
(1) UMP <=> UDP. ATP + UMP <=> ADP + UDP (R00158, EC 2.7.4.22). Catalysed by uridylate kinase: pyrH (RTTH1527_00705).
(2) UDP <=> UTP. ATP + UDP <=> ADP + UTP (R00156, EC 2.7.4.6). Catalysed by nucleoside-diphosphate kinase: ndk.
(3) UTP => CTP. ATP + UTP + Ammonia <=> ADP + Orthophosphate + CTP (R00571, EC 6.3.4.2). Catalysed by CTP synthase: pyrG (RTTH1527_01795). Alternatively: ATP + UTP + L-Glutamine + H2O <=> ADP + Orthophosphate + CTP + L-Glutamate (R00573, EC 6.3.4.2). Catalysed by CTP synthase: pyrG.
(4) CTP <=> CDP. ATP + CDP <=> ADP + CTP (R00570, EC 2.7.4.6). Catalysed by nucleoside-diphosphate kinase: ndk.

Adenine ribonucleotide biosynthesis, IMP => ADP,ATP (module M00049, partly present):
(1) IMP => N6-(1,2-Dicarboxyethyl)-AMP. Reaction R01135. No gene is listed for this step.
(2) N6-(1,2-Dicarboxyethyl)-AMP => AMP. Reaction R01083. No gene is listed for this step.
(3) AMP <=> ADP. ATP + AMP <=> 2 ADP (R00127, EC 2.7.4.3). Catalysed by adenylate kinase: adk (RTTH1527_03035).
(4) ADP <=> ATP. ATP + NDP <=> ADP + Nucleoside triphosphate (R00331, EC 2.7.4.6). Catalysed by nucleoside-diphosphate kinase: ndk.

Guanine ribonucleotide biosynthesis, IMP => GDP,GTP (module M00050, partly present):
(1) IMP => Xanthosine 5'-phosphate. Reaction R01130. No gene is listed for this step.
(2) Xanthosine 5'-phosphate => GMP. Reaction R01230 or R01231. No gene is listed for this step.
(3) GMP <=> GDP. ATP + GMP <=> ADP + GDP (R00332, EC 2.7.4.8). Catalysed by guanylate kinase: gmk (RTTH1527_03620).
(4) GDP <=> GTP. ATP + GDP <=> ADP + GTP (R00330, EC 2.7.4.6). Catalysed by nucleoside-diphosphate kinase: ndk.

Further reactions:
* Adenosine => Inosine. Adenosine + H2O <=> Inosine + Ammonia (R01560, EC 3.5.4.4). Catalysed by purine-nucleoside/S-methyl-5'-thioadenosine phosphorylase / adenosine deaminase: RTTH1527_02345.
* Inosine <=> Hypoxanthine. Inosine + Orthophosphate <=> Hypoxanthine + alpha-D-Ribose 1-phosphate (R01863, EC 2.4.2.1). Catalysed by purine-nucleoside/S-methyl-5'-thioadenosine phosphorylase / adenosine deaminase: RTTH1527_02345.
* Guanosine <=> Guanine. Guanosine + Orthophosphate <=> Guanine + alpha-D-Ribose 1-phosphate (R02147, EC 2.4.2.1). Catalysed by purine-nucleoside/S-methyl-5'-thioadenosine phosphorylase / adenosine deaminase: RTTH1527_02345.
* dGTP => Deoxyguanosine. dGTP + H2O <=> Deoxyguanosine + Triphosphate (R01856, EC 3.1.5.1). Catalysed by dGTPase: RTTH1527_00320.
* dGMP <=> dGDP. ATP + dGMP <=> ADP + dGDP (R02090, EC 2.7.4.8). Catalysed by guanylate kinase: gmk.
* CMP <=> CDP. ATP + CMP <=> ADP + CDP (R00512, EC 2.7.4.25). Catalysed by CMP/dCMP kinase: cmk (RTTH1527_02470).
* dUMP => dUDP. ATP + dUMP <=> ADP + dUDP (R02098, EC 2.7.4.9). Catalysed by dTMP kinase: tmk.
* dCMP <=> dCDP. ATP + dCMP <=> ADP + dCDP (R01665, EC 2.7.4.25). Catalysed by CMP/dCMP kinase: cmk.
* dCTP => dUTP. dCTP + H2O <=> dUTP + Ammonia (R02325, EC 3.5.4.13). Catalysed by dCTP deaminase: dcd (RTTH1527_00295).
* dTTP => dTMP. dTTP + H2O <=> dTMP + Diphosphate (R11323, EC 3.6.1.-). Catalysed by nucleoside triphosphate pyrophosphatase: RTTH1527_03855.
* Adenosine <=> Adenine. Adenosine + Orthophosphate <=> Adenine + alpha-D-Ribose 1-phosphate (R01561, EC 2.4.2.1). Catalysed by purine-nucleoside/S-methyl-5'-thioadenosine phosphorylase / adenosine deaminase: RTTH1527_02345.
* UTP => UMP. UTP + H2O <=> UMP + Diphosphate (R00662, EC 3.6.1.-). Catalysed by nucleoside triphosphate pyrophosphatase: RTTH1527_03855.
* CTP => CMP. CTP + H2O <=> CMP + Diphosphate (R00515, EC 3.6.1.-). Catalysed by nucleoside triphosphate pyrophosphatase: RTTH1527_03855.
* dIDP <=> dITP. ATP + dIDP <=> ADP + dITP (R03530, EC 2.7.4.6). Catalysed by nucleoside-diphosphate kinase: ndk.
* IDP <=> ITP. ATP + IDP <=> ADP + ITP (R00722, EC 2.7.4.6). Catalysed by nucleoside-diphosphate kinase: ndk.
* dAMP <=> dADP. ATP + dAMP <=> ADP + dADP (R01547, EC 2.7.4.3). Catalysed by adenylate kinase: adk.

Modules complete in this genome:
* Pyrimidine ribonucleotide biosynthesis, UMP => UDP/UTP,CDP/CTP (M00052)
* Deoxyribonucleotide biosynthesis, ADP/GDP/CDP/UDP => dATP/dGTP/dCTP/dUTP (M00053)
* Pyrimidine deoxyribonucleotide biosynthesis, UDP => dTTP (M00938)
